gapfilled_cpd11461_c0 (C-CoMP-STC/GEM-mit1002): Lipopolysaccharide biosynthesis
Organism: an organism or community that the file does not name
13 reactions and 13 genes.
The model file names no subsystems; reactions are grouped by the subsystem or pathway that their identifiers have in BiGG, VMH, KEGG or MetaCyc, so a group may be only a fragment of its pathway.

1. phosphoenolpyruvate:D-arabinose-5-phosphate C-(1-carboxyvinyl)transferase (phosphate-hydrolysing, 2-carboxy-2-oxoethyl-forming), EC 2.5.1.55, 4.1.2.16
   H2O + Phosphoenolpyruvate + D-Arabinose5-phosphate → Phosphate + 3-Deoxy-D-manno-octulosonate8-phosphate  (cytosol)
   Genes: 1456

2. 3-Deoxy-D-manno-octulosonate-8-phosphate 8-phosphohydrolase, EC 3.1.3.45
   H2O + 3-Deoxy-D-manno-octulosonate8-phosphate → Phosphate + KDO  (cytosol)
   Genes: 811

3. CTP:3-deoxy-D-manno-octulosonate cytidylyltransferase, EC 2.7.7.38
   CTP + KDO → PPi + H+ + CMP-KDO  (cytosol)
   Genes: 1851

4. CMP-3-deoxy-D-manno-oct-2-ulosonate:(KDO)-lipid IVA 3-deoxy-D-manno-oct-2-ulosonate transferase, EC 2.4.99.13
   CMP-KDO + KDO-lipid IV(A) ⇌ CMP + H+ + kdo2-lipid iva  (cytosol)
   Genes: 378

5. Endotoxin Synthesis (lauroyl transferase), EC 2.3.1.-, 2.3.1.241
   kdo2-lipid iva + Dodecanoyl-ACP → Lauroyl-KDO2-lipid IV(A) + ACP  (cytosol)
   Genes: 2781

6. CMP-3-deoxy-D-manno-oct-2-ulosonate:lipid IVA 3-deoxy-D-manno-oct-2-ulosonate transferase, EC 2.4.99.12
   CMP-KDO + Lipid IV(A) ⇌ CMP + H+ + KDO-lipid IV(A)  (cytosol)
   Genes: 378

7. ATP:(KDO)-lipid IVA 3-deoxy-alpha-D-manno-oct-2-ulopyranose 4-phosphotransferase, EC 2.7.1.166
   ATP + KDO-lipid IV(A) → ADP + H+ + 4-O-Phospho-alpha-Kdo-(2->6)-lipid IVA  (cytosol)
   Genes: 55

8. (R)-3-Hydroxytetradecanoly-[acyl-carrier-protein]:UDP-N-acetyl-glucosamine 3-O-(3-hydroxytetradecanoyl)transferase, EC 2.3.1.129
   UDP-N-acetylglucosamine + H+ + HMA → UDP-3-O-(beta-hydroxymyristoyl)-N-acetylglucosamine + ACP  (cytosol)
   Genes: 989 or 1665

9. UDP-3-O-[(3R)-3-hydroxymyristoyl]-N-acetylglucosamine amidohydrolase, EC 3.5.1.108
   H2O + UDP-3-O-(beta-hydroxymyristoyl)-N-acetylglucosamine ⇌ Acetate + UDP-3-O-(beta-hydroxymyristoyl)-D-glucosamine  (cytosol)
   Genes: 2916

10. (3R)-3-hydroxymyristoyl-[acyl-carrier protein]:UDP-3-O-[(3R)-3-hydroxymyristoyl]-alpha-D-glucosamine N-acetyltransferase, EC 2.3.1.191
   UDP-3-O-(beta-hydroxymyristoyl)-D-glucosamine + HMA → UDP-2,3-bis(3-hydroxytetradecanoyl)glucosamine + ACP  (cytosol)
   Genes: 2613

11. UDP-2,3-bis(3-hydroxytetradecanoyl)glucosamine:2,3-bis-(3-hydroxytetradecanoyl)-alpha-D-glucosaminyl-1-phosphate 2,3-bis(3-hydroxytetradecanoyl)-glucosaminyltransferase, EC 2.4.1.182
   UDP-2,3-bis(3-hydroxytetradecanoyl)glucosamine + Lipid X ⇌ UDP + Lipid A disaccharide  (cytosol)
   Genes: 990

12. ATP:2,3,2',3'-tetrakis(3-hydroxytetradecanoyl)-D-glucosaminyl-beta-D-1,6-glucosaminyl-alpha-phosphate 4-O'-phosphotransferase, EC 2.7.1.130
   ATP + Lipid A disaccharide → ADP + H+ + Lipid IV(A)  (cytosol)
   Genes: 1849

13. UDP-2,3-bis[(3R)-3-hydroxymyristoyl]-alpha-D-glucosamine 2,3-bis[(3R)-3-hydroxymyristoyl]-beta-D-glucosaminyl 1-phosphate phosphohydrolase, EC 3.6.1.54
   H2O + UDP-2,3-bis(3-hydroxytetradecanoyl)glucosamine → 2 H+ + UMP + Lipid X  (cytosol)
   Genes: 2417